Lysine metabolism in Citrobacter sp A1
Subsystem of AGORA2 Citrobacter sp A1, a genome-scale metabolic model of Citrobacter sp A1, version 2.01. It holds 10 reactions and 7 genes.

- L-Aspartate 4-semialdehyde + Pyruvate -> 2,3-Dihydrodipicolinate + 2 Water + proton in the cytosol. dihydrodipicolinate synthase (EC 4.3.3.7), no gene assigned.
- 2,3-Dihydrodipicolinate + proton + Nicotinamide adenine dinucleotide phosphate - reduced <-> Nicotinamide adenine dinucleotide phosphate + 2,3,4,5-Tetrahydrodipicolinate in the cytosol. Dihydrodipicolinate reductase (NADPH), reversible (EC 1.3.1.26), no gene assigned.
- Water + Succinyl-CoA + 2,3,4,5-Tetrahydrodipicolinate -> Coenzyme A + N-Succinyl-2-L-amino-6-oxoheptanedioate in the cytosol. tetrahydrodipicolinate succinylase (EC 2.3.1.117), encoded by WYG_RS13845.
- 2-Oxoglutarate + N-Succinyl-LL-2,6-diaminoheptanedioate <-> L-glutamate + N-Succinyl-2-L-amino-6-oxoheptanedioate in the cytosol. succinyldiaminopimelate transaminase (EC 2.6.1.17), encoded by WYG_RS15505.
- L-2-Amino-6-oxopimelate -> Water + proton + 2,3,4,5-Tetrahydrodipicolinate in the cytosol. L-2-Amino-6-oxopimelate conversion to 2,3,4,5-Tetrahydrodipicolinate (spontaneous), no gene assigned.
- Water + N-Succinyl-LL-2,6-diaminoheptanedioate -> LL-2,6-Diaminoheptanedioate + Succinate in the cytosol. succinyl-diaminopimelate desuccinylase (EC 3.5.1.18), encoded by WYG_RS23120.
- LL-2,6-Diaminoheptanedioate <-> meso-2,6-Diaminoheptanedioate in the cytosol. diaminopimelate epimerase (EC 5.1.1.7), encoded by WYG_RS07860.
- meso-2,6-Diaminoheptanedioate + proton -> Carbon dioxide + L-lysine in the cytosol. diaminopimelate decarboxylase (EC 4.1.1.20), encoded by WYG_RS02565.
- L-lysine <-> (3S)-3,6-Diaminohexanoate in the cytosol. Lysine 2,3-aminomutase (EC 5.4.3.2), encoded by WYG_RS16355.
- proton + L-lysine -> 1,5-Diaminopentane + Carbon dioxide in the cytosol. lysine decarboxylase (EC 4.1.1.18), encoded by WYG_RS13945.

Genes: WYG_RS02565, WYG_RS07860, WYG_RS16355, WYG_RS13945, WYG_RS23120, WYG_RS15505, WYG_RS13845